One subsystem of Lactobacillus farraginis DSM 18382 = JCM 14108 (Tjmoutinho/Lactobacillus), a genome-scale metabolic model of Lentilactobacillus farraginis DSM 18382 = JCM 14108: 18 reactions and 4 genes.
The model file names no subsystems; reactions are grouped by the subsystem or pathway that their identifiers have in BiGG, VMH, KEGG or MetaCyc, so a group may be only a fragment of its pathway.

- NADH + 2 H+ + (2E)-Dodecenoyl-[acp] → NAD + Dodecanoyl-ACP in the cytosol. Dodecanoyl-[acyl-carrier protein]:malonyl-CoA C-acyltransferase(decarboxylating, oxoacyl- and enoyl-reducing) (EC 1.3.1.9, 2.3.1.86), encoded by 1423743_._5_._peg_._2625.
- Dodecanoyl-ACP + Malonyl-acyl-carrierprotein- → CO2 + 3-oxotetradecanoyl-acp + ACP in the cytosol. dodecanoyl-[acyl-carrier-protein]:malonyl-[acyl-carrier-protein] C-acyltransferase (decarboxylating) (EC 2.3.1.179, 2.3.1.180, 2.3.1.41), encoded by 1423743_._5_._peg_._2631 and 1423743_._5_._peg_._2635.
- CoA + H+ + hexadecanoyl-acp ⇌ Palmitoyl-CoA + ACP in the cytosol. [Acyl-carrier-protein] acetyltransferase, encoded by 1423743_._5_._peg_._2633.
- H+ + Malonyl-CoA + ACP ⇌ CoA + Malonyl-acyl-carrierprotein- in the cytosol. Malonyl-CoA:[acyl-carrier-protein] S-malonyltransferase (EC 2.3.1.39, 2.3.1.85, 2.3.1.86), encoded by 1423743_._5_._peg_._2633.
- Butyryl-ACP + Malonyl-acyl-carrierprotein- → CO2 + 3-Oxohexanoyl-[acp] + ACP in the cytosol. butyryl-[acyl-carrier protein]:malonyl-[acyl-carrier-protein] C-acyltransferase (decarboxylating) (EC 2.3.1.179, 2.3.1.180, 2.3.1.41), encoded by 1423743_._5_._peg_._2631 and 1423743_._5_._peg_._2635.
- Acetyl-CoA + ACP ⇌ CoA + Acetyl-ACP in the cytosol. acetyl-CoA:[acyl-carrier-protein] S-acetyltransferase (EC 2.3.1.179, 2.3.1.180, 2.3.1.38), encoded by 1423743_._5_._peg_._2631 and 1423743_._5_._peg_._2635.
- Malonyl-acyl-carrierprotein- + Acetyl-ACP → CO2 + Acetoacetyl-ACP + ACP in the cytosol. Acyl-[acyl-carrier-protein]:malonyl-[acyl-carrier-protein] C-acyltransferase (decarboxylating) (EC 2.3.1.179, 2.3.1.180, 2.3.1.41), encoded by 1423743_._5_._peg_._2631 and 1423743_._5_._peg_._2635.
- H+ + Hexanoyl-ACP + Malonyl-acyl-carrierprotein- → CO2 + 3-oxooctanoyl-acp + ACP in the cytosol. hexanoyl-[acyl-carrier protein]:malonyl-[acyl-carrier-protein] C-acyltransferase (decarboxylating) (EC 2.3.1.179, 2.3.1.180, 2.3.1.41), encoded by 1423743_._5_._peg_._2631 and 1423743_._5_._peg_._2635.
- Decanoyl-ACP + Malonyl-acyl-carrierprotein- → CO2 + 3-oxododecanoyl-acp + ACP in the cytosol. Decanoyl-[acyl-carrier protein]:malonyl-[acyl-carrier-protein] C-acyltransferase (decarboxylating) (EC 2.3.1.179, 2.3.1.180, 2.3.1.41), encoded by 1423743_._5_._peg_._2631 and 1423743_._5_._peg_._2635.
- Myristoyl-ACP + Malonyl-acyl-carrierprotein- → CO2 + 3-oxohexadecanoyl-acp + ACP in the cytosol. Tetradecanoyl-[acyl-carrier protein]:malonyl-[acyl-carrier-protein] C-acyltransferase (decarboxylating) (EC 2.3.1.179, 2.3.1.180, 2.3.1.41), encoded by 1423743_._5_._peg_._2631 and 1423743_._5_._peg_._2635.
- Octanoyl-ACP + Malonyl-acyl-carrierprotein- → CO2 + 3-oxodecanoyl-acp + ACP in the cytosol. Octanoyl-[acyl-carrier protein]:malonyl-[acyl-carrier-protein] C-acyltransferase (decarboxylating) (EC 2.3.1.179, 2.3.1.180, 2.3.1.41), encoded by 1423743_._5_._peg_._2631 and 1423743_._5_._peg_._2635.
- NADH + 2 H+ + (2E)-Decenoyl-[acp] → NAD + Decanoyl-ACP in the cytosol. Decanoyl-[acyl-carrier protein]:malonyl-CoA C-acyltransferase(decarboxylating, oxoacyl- and enoyl-reducing) (EC 1.3.1.9, 2.3.1.86), encoded by 1423743_._5_._peg_._2625.
- NADH + 2 H+ + But-2-enoyl-[acyl-carrier protein] → NAD + Butyryl-ACP in the cytosol. Butyryl-[acyl-carrier protein]:malonyl-CoA C-acyltransferase(decarboxylating, oxoacyl- and enoyl-reducing) (EC 1.3.1.9, 2.3.1.86), encoded by 1423743_._5_._peg_._2625.
- NADH + H+ + (2E)-Octadecenoyl-[acp] ⇌ NAD + Stearoyl-[acyl-carrier protein] in the cytosol. rxn07579 (EC 1.3.1.-, 1.3.1.9), encoded by 1423743_._5_._peg_._2625.
- NADH + H+ + (2E)-Octenoyl-[acp] → NAD + Octanoyl-ACP in the cytosol. Octanoyl-[acyl-carrier protein]:malonyl-CoA C-acyltransferase(decarboxylating, oxoacyl- and enoyl-reducing) (EC 1.3.1.9, 2.3.1.86), encoded by 1423743_._5_._peg_._2625.
- NADH + H+ + (2E)-Hexadecenoyl-[acp] → NAD + hexadecanoyl-acp in the cytosol. Hexadecanoyl-[acyl-carrier protein]:malonyl-CoA C-acyltransferase(decarboxylating, oxoacyl- and enoyl-reducing) (EC 1.3.1.9, 2.3.1.86), encoded by 1423743_._5_._peg_._2625.
- NADH + 2 H+ + (2E)-Tetradecenoyl-[acp] → NAD + Myristoyl-ACP in the cytosol. Tetradecanoyl-[acyl-carrier protein]:malonyl-CoA C-acyltransferase(decarboxylating, oxoacyl- and enoyl-reducing) (EC 1.3.1.9, 2.3.1.86), encoded by 1423743_._5_._peg_._2625.
- NADH + H+ + (2E)-Hexenoyl-[acp] → NAD + Hexanoyl-ACP in the cytosol. Hexanoyl-[acyl-carrier protein]:malonyl-CoA C-acyltransferase(decarboxylating, oxoacyl- and enoyl-reducing) (EC 1.3.1.9, 2.3.1.86), encoded by 1423743_._5_._peg_._2625.

Genes: 1423743_._5_._peg_._2631, 1423743_._5_._peg_._2635, 1423743_._5_._peg_._2625, 1423743_._5_._peg_._2633

Subsystem: Fatty acid biosynthesis